Path2Models BMID000000141249: Peptidoglycan biosynthesis
Organism: Riemerella anatipestifer (strain ATCC 11845 / DSM 15868 / JCM 9532 / NCTC 11014)
14 reactions and 10 genes.
The model assigns no subsystems; reactions are grouped by the KEGG pathway of their KEGG reaction, so a group may be only a fragment of its pathway. Arrows are two-way because the pipeline did not curate directions.

- H(+) + UDP-N-acetylmuramoyl-L-alanyl-D-glutamyl-6-carboxy-L-lysyl-D-alanyl-D-alanine + ADP + phosphate <=> UDP-N-acetylmuramoyl-L-alanyl-D-gamma-glutamyl-meso-2,6-diaminoheptanedioate(4-) + ATP + D-alanyl-D-alanine in the intracellular. UDP-N-acetylmuramoyl-L-alanyl-D-glutamyl-meso-2,6-diaminoheptanedioate:D-alanyl-D-alanine ligase(ADP-forming) (EC 6.3.2.10, 6.3.2.15), encoded by RIEAN_RS00445.
- H(+) + D-alanyl-D-alanine + ADP + phosphate <=> 2 D-alanine zwitterion + ATP in the intracellular. D-alanine:D-alanine ligase (ADP-forming) (EC 6.3.2.4), encoded by RIEAN_RS08045.
- H(+) + ADP + UDP-N-acetyl-alpha-D-muramoyl-L-alanyl-gamma-D-glutamyl-L-lysyl-D-alanyl-D-alanine + phosphate <=> ATP + D-alanyl-D-alanine + UDP-N-acetylmuramoyl-L-alanyl-D-gamma-glutamyl-L-lysine(3-) in the intracellular. UDP-N-acetylmuramoyl-L-alanyl-D-glutamyl-L-lysine:alanyl-D-alanine ligase (ADP-forming) (EC 6.3.2.10), encoded by RIEAN_RS00445.
- H(+) + UDP-N-acetylmuramoyl-L-alanyl-D-gamma-glutamyl-meso-2,6-diaminoheptanedioate(4-) + ADP + phosphate <=> ATP + meso-2,6-diaminopimelic acid dizwitterion + UDP-N-acetylmuramoyl-L-alanyl-D-glutamate(4-) in the intracellular. UDP-N-acetylmuramoyl-L-alanyl-D-glutamate:(L)-meso-2,6-diaminoheptanedioate gamma-ligase (ADP-forming) (EC 6.3.2.13), encoded by RIEAN_RS05270.
- H(+) + ADP + phosphate + UDP-N-acetylmuramoyl-L-alanyl-D-glutamate(4-) <=> UDP-N-acetylmuramoyl-L-alaninate(3-) + ATP + D-glutamate in the intracellular. UDP-N-acetylmuramoyl-L-alanine:D-glutamate ligase(ADP-forming) (EC 6.3.2.9), encoded by murD.
- H(+) + UDP-N-acetylmuramoyl-L-alaninate(3-) + ADP + phosphate <=> ATP + L-alanine zwitterion + UDP-N-acetyl-alpha-D-muramate in the intracellular. UDP-N-acetylmuramate:L-alanine ligase (ADP-forming) (EC 6.3.2.8), encoded by murC.
- H(+) + NADH(2-) + UDP-N-acetyl-3-O-(1-carboxylatovinyl)-alpha-D-glucosamine <=> UDP-N-acetyl-alpha-D-muramate + NAD(+) in the intracellular. UDP-N-acetylmuramate:NADP+ oxidoreductase (EC 1.1.1.158), encoded by murB.
- H(+) + UDP-N-acetyl-3-O-(1-carboxylatovinyl)-alpha-D-glucosamine + NADPH <=> NADP(+) + UDP-N-acetyl-alpha-D-muramate in the intracellular. UDP-N-acetylmuramate:NADP+ oxidoreductase (EC 1.1.1.158), encoded by murB.
- H2O + Undecaprenyl diphosphate <=> H(+) + ditrans,octacis-undecaprenyl phosphate + phosphate in the intracellular. undecaprenyl-diphosphate phosphohydrolase (EC 3.6.1.27), encoded by RIEAN_RS00055.
- undecaprenyldiphosphonato-N-acetylmuramoyl-L-alanyl-D-gamma-glutamyl-L-lysyl-D-alanyl-D-alanine + UMP(2-) <=> UDP-N-acetyl-alpha-D-muramoyl-L-alanyl-gamma-D-glutamyl-L-lysyl-D-alanyl-D-alanine + ditrans,octacis-undecaprenyl phosphate in the intracellular. UDPMurAc(oyl-L-Ala-D-gamma-Glu-L-Lys-D-Ala-D-Ala):undecaprenyl-phosphate phospho-N-acetylmuramoyl-pentapeptide-transferase (EC 2.7.8.13), encoded by mraY.
- UDP-N-acetylmuramoyl-L-alanyl-D-glutamyl-6-carboxy-L-lysyl-D-alanyl-D-alanine + ditrans,octacis-undecaprenyl phosphate <=> N-acetylmuramoyl-L-alanyl-D-glutamyl-meso-2,6-diaminopimelyl-D-alanyl-D-alanine-diphosphoundecaprenol + UMP(2-) in the intracellular. UDP-N-acetylmuramoyl-L-alanyl-gamma-D-glutamyl-meso-2,6-diaminopimeloyl-D-alanyl-D-alanine:undecaprenyl-phosphate phospho-N-acetylmuramoyl-pentapeptide-transferase (EC 2.7.8.13), encoded by mraY.
- H(+) + N-acetylmuramoyl-L-alanyl-D-glutamyl-meso-2,6-diaminopimelyl-D-alanyl-D-alanine-diphosphoundecaprenyl-N-acetylglucosamine + UDP <=> N-acetylmuramoyl-L-alanyl-D-glutamyl-meso-2,6-diaminopimelyl-D-alanyl-D-alanine-diphosphoundecaprenol + UDP-N-acetyl-alpha-D-glucosamine(2-) in the intracellular. UDP-N-acetyl-D-glucosamine:undecaprenyl-diphospho-N-acetylmuramoyl-L-alanyl-gamma-D-glutamyl-meso-2,6-diaminopimeloyl-D-alanyl-D-alanine 4-beta-N-acetylglucosaminlytransferase (EC 2.4.1.227), encoded by murG.
- UDP-N-acetyl-alpha-D-glucosamine(2-) + phosphoenolpyruvate <=> UDP-N-acetyl-3-O-(1-carboxylatovinyl)-alpha-D-glucosamine + phosphate in the intracellular. Phosphoenolpyruvate:UDP-N-acetyl-D-glucosamine 1-carboxyvinyl-transferase (EC 2.5.1.7), encoded by murA.
- H(+) + undecaprenyldiphosphonato-N-acetyl-(N-acetylglucosaminyl)muramoyl-L-alanyl-gamma-D-glutamyl-L-lysyl-D-alanyl-D-alanine + UDP <=> undecaprenyldiphosphonato-N-acetylmuramoyl-L-alanyl-D-gamma-glutamyl-L-lysyl-D-alanyl-D-alanine + UDP-N-acetyl-alpha-D-glucosamine(2-) in the intracellular. UDP-N-acetyl-D-glucosamine:N-acetyl-alpha-D-muramyl(oyl-L-Ala-gamma-D-Glu-L-Lys-D-Ala-D-Ala)-diphosphoundecaprenol 4-beta-N-acetylglucosaminlytransferase (EC 2.4.1.227), encoded by murG.

Genes: RIEAN_RS00445, RIEAN_RS05270, murC, murD, RIEAN_RS08045, murA, murB, RIEAN_RS00055, murG, mraY